Pyrimidine catabolism in Streptococcus mutans 8ID3
Subsystem of AGORA2 Streptococcus mutans 8ID3, a genome-scale metabolic model of Streptococcus mutans 8ID3, version 2.01. It holds 15 reactions and 16 genes.

1. dCMP deaminase irreversible
   dCMP + H2O + H+ => dUMP + Ammonium  (cytosol)
   Genes: SMU10_RS05920

2. 5-Nucleotidase (dUMP), EC 3.1.3.5, 3.1.3.89
   dUMP + H2O => Deoxyuridine + phosphate  (cytosol)
   Genes: SMU10_RS02555
   Rhea 29358; KEGG R02102; MetaNetX MNXR102028

3. dCTP aminohydrolase (dUMP-forming)
   dCTP + 2 H2O => dUMP + Ammonium + Diphosphate  (cytosol)
   Genes: SMU10_RS05445 or WP_002262221.1
   MetaNetX MNXR93919

4. NAD dependent dihydoorotic acid dehydrogenase
   (S)-dihydroorotate + NAD+ => H+ + NADH + Orotate  (cytosol)
   Genes: 857153.3.1755_11.peg or 857153.3.1756_10.peg

5. DUTP Diphosphatase, EC 3.6.1.-, 3.6.1.23, 3.6.1.9
   dUTP + H2O => dUMP + H+ + Diphosphate  (cytosol)
   Genes: (WP_002262522.1 or SMU10_RS06770) or (WP_002262750.1 or SMU10_RS07220)
   Rhea 10251; KEGG R02100; MetaNetX MNXR97822

6. 5-Nucleotidase (UMP), EC 3.1.3.5
   H2O + UMP => phosphate + Uridine  (cytosol)
   Genes: SMU10_RS02555
   Rhea 29362; KEGG R00963; MetaNetX MNXR102032

7. Pyrimidine-Nucleoside Phosphorylase (Uracil), EC 2.4.2.2, 2.4.2.3
   phosphate + Uridine <=> alpha-D-Ribose 1-phosphate + uracil  (cytosol)
   Genes: (WP_002262219.1 or SMU10_RS05435) or SMU10_RS08430
   Rhea 24391; KEGG R01876; MetaNetX MNXR103377

8. pyrimidine nucleoside phosphorylase cytosine, EC 2.4.2.2
   cytosine + alpha-D-Ribose 1-phosphate <=> Cytidine + phosphate  (cytosol)
   Genes: WP_002262219.1 or SMU10_RS05435
   MetaNetX MNXR4547

9. Cytidine Deaminase, EC 3.5.4.5
   Cytidine + H2O + H+ => Ammonium + Uridine  (cytosol)
   Genes: (SMU10_RS05445 or WP_002262221.1) or SMU10_RS08630
   Rhea 16072; KEGG R01878; MetaNetX MNXR97039

10. 5-Nucleotidase (dCMP), EC 3.1.3.5, 3.1.3.89
   dCMP + H2O => Deoxycytidine + phosphate  (cytosol)
   Genes: SMU10_RS02555
   Rhea 29366; KEGG R01664; MetaNetX MNXR102033

11. Deoxycytidine Deaminase, EC 3.5.4.5
   Deoxycytidine + H2O + H+ => Deoxyuridine + Ammonium  (cytosol)
   Genes: (SMU10_RS05445 or WP_002262221.1) or SMU10_RS08630
   Rhea 13436; KEGG R02485; MetaNetX MNXR97207

12. 5-Nucleotidase (CMP), EC 3.1.3.5, 3.1.3.91
   CMP + H2O => Cytidine + phosphate  (cytosol)
   Genes: SMU10_RS02555
   Rhea 29370; KEGG R00511; MetaNetX MNXR102034

13. 5-Nucleotidase (dTMP), EC 3.1.3.35, 3.1.3.5, 3.1.3.89
   dTMP + H2O => phosphate + Thymidine  (cytosol)
   Genes: SMU10_RS02555
   Rhea 11083; KEGG R01569; MetaNetX MNXR102035

14. 5, 6-Dihydrouracil:NAD+ Oxidoreductase, EC 1.3.1.1
   5,6-dihydrouracil + NAD+ => H+ + NADH + uracil  (cytosol)
   Genes: WP_002261935.1 or SMU10_RS01970
   MetaNetX MNXR5810

15. 5, 6-Dihydrothymine:NAD+ Oxidoreductase, EC 1.3.1.1
   H+ + NADH + Thymine => 5,6-dihydrothymine + NAD+  (cytosol)
   Genes: WP_002261935.1 or SMU10_RS01970
   KEGG R01414; MetaNetX MNXR105323

Genes: SMU10_RS05445, WP_002262221.1, SMU10_RS08630, SMU10_RS05920, 857153.3.1755_11.peg, 857153.3.1756_10.peg, WP_002262522.1, SMU10_RS06770, WP_002262750.1, SMU10_RS07220, SMU10_RS02555, WP_002262219.1, SMU10_RS05435, SMU10_RS08430, WP_002261935.1, SMU10_RS01970